# Fatty acid metabolism - Janthinobacterium sp. Marseille
KEGG pathway mms01212
Organism: Janthinobacterium sp. Marseille (Prokaryotes > Bacteria > Betaproteobacteria > Janthinobacterium)
Projected from a reference pathway through KEGG orthologs, so not all of it need apply to this organism.
Only part of this genome's gene assignments is listed here.
Class: Pathway map

Fatty acid biosynthesis, elongation (module M00083, complete in this genome)
1. Acetyl-[acyl-carrier protein] + Malonyl-[acyl-carrier protein] => Acetoacetyl-[acp]. Acetyl-[acyl-carrier protein] + Malonyl-[acyl-carrier protein] <=> Acetoacetyl-[acp] + CO2 + Acyl-carrier protein (R04355, EC 2.3.1.179). Catalysed by 3-oxoacyl-[acyl-carrier-protein] synthase II: fabF1 (mma_0919), fabF2 (mma_1020), fabF3 (mma_1360).
2. Acetoacetyl-[acp] => (3R)-3-Hydroxybutanoyl-[acyl-carrier protein]. Reaction R04533.
3. (3R)-3-Hydroxybutanoyl-[acyl-carrier protein] => But-2-enoyl-[acyl-carrier protein]. (3R)-3-Hydroxybutanoyl-[acyl-carrier protein] <=> But-2-enoyl-[acyl-carrier protein] + H2O (R04428, EC 4.2.1.59). Catalysed by 3-hydroxyacyl-[acyl-carrier-protein] dehydratase: fabZ (mma_2047).
4. But-2-enoyl-[acyl-carrier protein] => Butyryl-[acp]. Butyryl-[acp] + NAD+ <=> But-2-enoyl-[acyl-carrier protein] + NADH + H+ (R04429, EC 1.3.1.9). Catalysed by enoyl-[acyl-carrier protein] reductase I: fabI (mma_1203). Alternatively: Butyryl-[acp] + NADP+ <=> But-2-enoyl-[acyl-carrier protein] + NADPH + H+ (R04430, EC 1.3.1.10). Catalysed by enoyl-[acyl-carrier protein] reductase I: fabI.
5. Butyryl-[acp] + Malonyl-[acyl-carrier protein] => 3-Oxohexanoyl-[acp]. Butyryl-[acp] + Malonyl-[acyl-carrier protein] <=> 3-Oxohexanoyl-[acp] + CO2 + Acyl-carrier protein (R04952, EC 2.3.1.179). Catalysed by 3-oxoacyl-[acyl-carrier-protein] synthase II: fabF1, fabF2, fabF3.
6. 3-Oxohexanoyl-[acp] => (3R)-3-Hydroxyhexanoyl-[acyl-carrier protein]. Reaction R04953.
7. (3R)-3-Hydroxyhexanoyl-[acyl-carrier protein] => trans-Hex-2-enoyl-[acp]. (3R)-3-Hydroxyhexanoyl-[acyl-carrier protein] <=> trans-Hex-2-enoyl-[acp] + H2O (R04954, EC 4.2.1.59). Catalysed by 3-hydroxyacyl-[acyl-carrier-protein] dehydratase: fabZ.
8. trans-Hex-2-enoyl-[acp] => Hexanoyl-[acp]. Hexanoyl-[acp] + NAD+ <=> trans-Hex-2-enoyl-[acp] + NADH + H+ (R04955, EC 1.3.1.9). Catalysed by enoyl-[acyl-carrier protein] reductase I: fabI. Alternatively: Hexanoyl-[acp] + NADP+ <=> trans-Hex-2-enoyl-[acp] + NADPH + H+ (R04956, EC 1.3.1.10). Catalysed by enoyl-[acyl-carrier protein] reductase I: fabI.
9. Hexanoyl-[acp] + Malonyl-[acyl-carrier protein] => 3-Oxooctanoyl-[acp]. Hexanoyl-[acp] + Malonyl-[acyl-carrier protein] <=> 3-Oxooctanoyl-[acp] + CO2 + Acyl-carrier protein (R04957, EC 2.3.1.179). Catalysed by 3-oxoacyl-[acyl-carrier-protein] synthase II: fabF1, fabF2, fabF3.
10. 3-Oxooctanoyl-[acp] => (3R)-3-Hydroxyoctanoyl-[acyl-carrier protein]. Reaction R04536.
11. (3R)-3-Hydroxyoctanoyl-[acyl-carrier protein] => trans-Oct-2-enoyl-[acp]. (3R)-3-Hydroxyoctanoyl-[acyl-carrier protein] <=> trans-Oct-2-enoyl-[acp] + H2O (R04537, EC 4.2.1.59). Catalysed by 3-hydroxyacyl-[acyl-carrier-protein] dehydratase: fabZ.
12. trans-Oct-2-enoyl-[acp] => Octanoyl-[acp]. Octanoyl-[acp] + NAD+ <=> trans-Oct-2-enoyl-[acp] + NADH + H+ (R04958, EC 1.3.1.9). Catalysed by enoyl-[acyl-carrier protein] reductase I: fabI. Alternatively: Octanoyl-[acp] + NADP+ <=> trans-Oct-2-enoyl-[acp] + NADPH + H+ (R04959, EC 1.3.1.10). Catalysed by enoyl-[acyl-carrier protein] reductase I: fabI.
13. Octanoyl-[acp] + Malonyl-[acyl-carrier protein] => 3-Oxodecanoyl-[acp]. Octanoyl-[acp] + Malonyl-[acyl-carrier protein] <=> 3-Oxodecanoyl-[acp] + CO2 + Acyl-carrier protein (R04960, EC 2.3.1.179). Catalysed by 3-oxoacyl-[acyl-carrier-protein] synthase II: fabF1, fabF2, fabF3.
14. 3-Oxodecanoyl-[acp] => (3R)-3-Hydroxydecanoyl-[acyl-carrier protein]. Reaction R04534.
15. (3R)-3-Hydroxydecanoyl-[acyl-carrier protein] => trans-Dec-2-enoyl-[acp]. (3R)-3-Hydroxydecanoyl-[acyl-carrier protein] <=> trans-Dec-2-enoyl-[acp] + H2O (R04535, EC 4.2.1.59). Catalysed by 3-hydroxyacyl-[acyl-carrier-protein] dehydratase: fabZ.
16. trans-Dec-2-enoyl-[acp] => Decanoyl-[acp]. Decanoyl-[acp] + NAD+ <=> trans-Dec-2-enoyl-[acp] + NADH + H+ (R04961, EC 1.3.1.9). Catalysed by enoyl-[acyl-carrier protein] reductase I: fabI. Alternatively: Decanoyl-[acp] + NADP+ <=> trans-Dec-2-enoyl-[acp] + NADPH + H+ (R04962, EC 1.3.1.10). Catalysed by enoyl-[acyl-carrier protein] reductase I: fabI.
17. Decanoyl-[acp] + Malonyl-[acyl-carrier protein] => 3-Oxododecanoyl-[acp]. Decanoyl-[acp] + Malonyl-[acyl-carrier protein] <=> 3-Oxododecanoyl-[acp] + CO2 + Acyl-carrier protein (R04963, EC 2.3.1.179). Catalysed by 3-oxoacyl-[acyl-carrier-protein] synthase II: fabF1, fabF2, fabF3.
18. 3-Oxododecanoyl-[acp] => (3R)-3-Hydroxydodecanoyl-[acyl-carrier protein]. Reaction R04964.
19. (3R)-3-Hydroxydodecanoyl-[acyl-carrier protein] => trans-Dodec-2-enoyl-[acp]. (3R)-3-Hydroxydodecanoyl-[acyl-carrier protein] <=> trans-Dodec-2-enoyl-[acp] + H2O (R04965, EC 4.2.1.59). Catalysed by 3-hydroxyacyl-[acyl-carrier-protein] dehydratase: fabZ.
20. trans-Dodec-2-enoyl-[acp] => Dodecanoyl-[acyl-carrier protein]. Dodecanoyl-[acyl-carrier protein] + NAD+ <=> trans-Dodec-2-enoyl-[acp] + NADH + H+ (R04724, EC 1.3.1.9). Catalysed by enoyl-[acyl-carrier protein] reductase I: fabI. Alternatively: Dodecanoyl-[acyl-carrier protein] + NADP+ <=> trans-Dodec-2-enoyl-[acp] + NADPH + H+ (R04725, EC 1.3.1.10). Catalysed by enoyl-[acyl-carrier protein] reductase I: fabI.
21. Dodecanoyl-[acyl-carrier protein] + Malonyl-[acyl-carrier protein] => 3-Oxotetradecanoyl-[acp]. Dodecanoyl-[acyl-carrier protein] + Malonyl-[acyl-carrier protein] <=> 3-Oxotetradecanoyl-[acp] + CO2 + Acyl-carrier protein (R04726, EC 2.3.1.179). Catalysed by 3-oxoacyl-[acyl-carrier-protein] synthase II: fabF1, fabF2, fabF3.
22. 3-Oxotetradecanoyl-[acp] => (3R)-3-Hydroxytetradecanoyl-[acyl-carrier protein]. Reaction R04566.
23. (3R)-3-Hydroxytetradecanoyl-[acyl-carrier protein] => trans-Tetradec-2-enoyl-[acp]. (3R)-3-Hydroxytetradecanoyl-[acyl-carrier protein] <=> trans-Tetradec-2-enoyl-[acp] + H2O (R04568, EC 4.2.1.59). Catalysed by 3-hydroxyacyl-[acyl-carrier-protein] dehydratase: fabZ.
24. trans-Tetradec-2-enoyl-[acp] => Tetradecanoyl-[acp]. Tetradecanoyl-[acp] + NAD+ <=> trans-Tetradec-2-enoyl-[acp] + NADH + H+ (R04966, EC 1.3.1.9). Catalysed by enoyl-[acyl-carrier protein] reductase I: fabI. Alternatively: Tetradecanoyl-[acp] + NADP+ <=> trans-Tetradec-2-enoyl-[acp] + NADPH + H+ (R04967, EC 1.3.1.10). Catalysed by enoyl-[acyl-carrier protein] reductase I: fabI.
25. Tetradecanoyl-[acp] + Malonyl-[acyl-carrier protein] => 3-Oxohexadecanoyl-[acp]. Tetradecanoyl-[acp] + Malonyl-[acyl-carrier protein] <=> 3-Oxohexadecanoyl-[acp] + CO2 + Acyl-carrier protein (R04968, EC 2.3.1.179). Catalysed by 3-oxoacyl-[acyl-carrier-protein] synthase II: fabF1, fabF2, fabF3.
26. 3-Oxohexadecanoyl-[acp] => (3R)-3-Hydroxypalmitoyl-[acyl-carrier protein]. Reaction R04543.
27. (3R)-3-Hydroxypalmitoyl-[acyl-carrier protein] => trans-Hexadec-2-enoyl-[acp]. (3R)-3-Hydroxypalmitoyl-[acyl-carrier protein] <=> trans-Hexadec-2-enoyl-[acp] + H2O (R04544, EC 4.2.1.59). Catalysed by 3-hydroxyacyl-[acyl-carrier-protein] dehydratase: fabZ.
28. trans-Hexadec-2-enoyl-[acp] => Hexadecanoyl-[acp]. Hexadecanoyl-[acp] + NAD+ <=> trans-Hexadec-2-enoyl-[acp] + NADH + H+ (R04969, EC 1.3.1.9). Catalysed by enoyl-[acyl-carrier protein] reductase I: fabI. Alternatively: Hexadecanoyl-[acp] + NADP+ <=> trans-Hexadec-2-enoyl-[acp] + NADPH + H+ (R04970, EC 1.3.1.10). Catalysed by enoyl-[acyl-carrier protein] reductase I: fabI.

Fatty acid biosynthesis, initiation (module M00082, complete in this genome)
1. Acetyl-CoA => Malonyl-CoA. ATP + Acetyl-CoA + HCO3- <=> ADP + Orthophosphate + Malonyl-CoA (R00742, EC 6.4.1.2). Catalysed by acetyl-CoA carboxylase, biotin carboxylase subunit: accC (mma_2972); acetyl-CoA carboxylase carboxyl transferase subunit alpha: accA (mma_2106); acetyl-CoA carboxylase carboxyl transferase subunit beta: accD (mma_2162); acetyl-CoA carboxylase biotin carboxyl carrier protein: fabE (mma_2971).
2. Malonyl-CoA => Malonyl-[acyl-carrier protein]. Malonyl-CoA + Acyl-carrier protein <=> CoA + Malonyl-[acyl-carrier protein] (R01626, EC 2.3.1.39). Catalysed by [acyl-carrier-protein] S-malonyltransferase: mdcH1 (mma_0110), fabD (mma_1357), mdcH2 (mma_2557).
3. From the substrate of step 1: Acetyl-CoA => Acetyl-[acyl-carrier protein]. Reaction R01624.
4. Acetyl-[acyl-carrier protein] + Malonyl-[acyl-carrier protein] => Acetoacetyl-[acp]. Reaction R04355 (fabF1, fabF2, fabF3), as in step 1 of module M00083.
* Alternative to steps 3-4: Acetyl-CoA + Malonyl-[acyl-carrier protein] => Acetoacetyl-[acp]. Acetyl-CoA + Malonyl-[acyl-carrier protein] <=> Acetoacetyl-[acp] + CoA + CO2 (R10707, EC 2.3.1.180). Catalysed by 3-oxoacyl-[acyl-carrier-protein] synthase III: fabH (mma_1356).

beta-Oxidation (module M00087, partly present)
1. Palmitoyl-CoA => trans-Hexadec-2-enoyl-CoA. Reaction R01279.
2. trans-Hexadec-2-enoyl-CoA <=> (S)-3-Hydroxyhexadecanoyl-CoA. (S)-3-Hydroxyhexadecanoyl-CoA <=> trans-Hexadec-2-enoyl-CoA + H2O (R04738, EC 4.2.1.17). Catalysed by enoyl-CoA hydratase: paaG1 (mma_0240).
3. (S)-3-Hydroxyhexadecanoyl-CoA <=> 3-Oxopalmitoyl-CoA. (S)-3-Hydroxyhexadecanoyl-CoA + NAD+ <=> 3-Oxopalmitoyl-CoA + NADH + H+ (R04737, EC 1.1.1.35). Catalysed by 3-hydroxyacyl-CoA dehydrogenase: mma_3090.
4. 3-Oxopalmitoyl-CoA <=> Tetradecanoyl-CoA + Acetyl-CoA. Tetradecanoyl-CoA + Acetyl-CoA <=> CoA + 3-Oxopalmitoyl-CoA (R03991, EC 2.3.1.16). Catalysed by acetyl-CoA acyltransferase: fadA (mma_3089).
5. Tetradecanoyl-CoA => trans-Tetradec-2-enoyl-CoA. Reaction R03990.
6. trans-Tetradec-2-enoyl-CoA <=> (S)-3-Hydroxytetradecanoyl-CoA. (S)-3-Hydroxytetradecanoyl-CoA <=> trans-Tetradec-2-enoyl-CoA + H2O (R04740, EC 4.2.1.17). Catalysed by enoyl-CoA hydratase: paaG1.
7. (S)-3-Hydroxytetradecanoyl-CoA <=> 3-Oxotetradecanoyl-CoA. (S)-3-Hydroxytetradecanoyl-CoA + NAD+ <=> 3-Oxotetradecanoyl-CoA + NADH (R04739, EC 1.1.1.35). Catalysed by 3-hydroxyacyl-CoA dehydrogenase: mma_3090.
8. 3-Oxotetradecanoyl-CoA <=> Lauroyl-CoA + Acetyl-CoA. Lauroyl-CoA + Acetyl-CoA <=> CoA + 3-Oxotetradecanoyl-CoA (R03858, EC 2.3.1.16). Catalysed by acetyl-CoA acyltransferase: fadA.
9. Lauroyl-CoA => 2-trans-Dodecenoyl-CoA. Reaction R03857.
10. 2-trans-Dodecenoyl-CoA <=> (S)-3-Hydroxydodecanoyl-CoA. (S)-3-Hydroxydodecanoyl-CoA <=> 2-trans-Dodecenoyl-CoA + H2O (R04170, EC 4.2.1.17). Catalysed by enoyl-CoA hydratase: paaG1.
11. (S)-3-Hydroxydodecanoyl-CoA <=> 3-Oxododecanoyl-CoA. (S)-3-Hydroxydodecanoyl-CoA + NAD+ <=> 3-Oxododecanoyl-CoA + NADH + H+ (R04741, EC 1.1.1.35). Catalysed by 3-hydroxyacyl-CoA dehydrogenase: mma_3090.
12. 3-Oxododecanoyl-CoA <=> Decanoyl-CoA + Acetyl-CoA. Decanoyl-CoA + Acetyl-CoA <=> CoA + 3-Oxododecanoyl-CoA (R04742, EC 2.3.1.16). Catalysed by acetyl-CoA acyltransferase: fadA.
13. Decanoyl-CoA => trans-Dec-2-enoyl-CoA. Reaction R04754.
14. trans-Dec-2-enoyl-CoA <=> (S)-Hydroxydecanoyl-CoA. (S)-Hydroxydecanoyl-CoA <=> trans-Dec-2-enoyl-CoA + H2O (R04744, EC 4.2.1.17). Catalysed by enoyl-CoA hydratase: paaG1.
15. (S)-Hydroxydecanoyl-CoA <=> 3-Oxodecanoyl-CoA. (S)-Hydroxydecanoyl-CoA + NAD+ <=> 3-Oxodecanoyl-CoA + NADH + H+ (R04743, EC 1.1.1.35). Catalysed by 3-hydroxyacyl-CoA dehydrogenase: mma_3090.
16. 3-Oxodecanoyl-CoA <=> Octanoyl-CoA + Acetyl-CoA. Octanoyl-CoA + Acetyl-CoA <=> CoA + 3-Oxodecanoyl-CoA (R03778, EC 2.3.1.16). Catalysed by acetyl-CoA acyltransferase: fadA.
17. Octanoyl-CoA => trans-Oct-2-enoyl-CoA. Reaction R03777.
18. trans-Oct-2-enoyl-CoA <=> (S)-3-Hydroxyoctanoyl-CoA. (S)-3-Hydroxyoctanoyl-CoA <=> trans-Oct-2-enoyl-CoA + H2O (R04746, EC 4.2.1.17). Catalysed by enoyl-CoA hydratase: paaG1.
19. (S)-3-Hydroxyoctanoyl-CoA <=> 3-Oxooctanoyl-CoA. (S)-3-Hydroxyoctanoyl-CoA + NAD+ <=> 3-Oxooctanoyl-CoA + NADH + H+ (R04745, EC 1.1.1.35). Catalysed by 3-hydroxyacyl-CoA dehydrogenase: mma_3090.
20. 3-Oxooctanoyl-CoA <=> Hexanoyl-CoA + Acetyl-CoA. Hexanoyl-CoA + Acetyl-CoA <=> CoA + 3-Oxooctanoyl-CoA (R04747, EC 2.3.1.16). Catalysed by acetyl-CoA acyltransferase: fadA.
21. Hexanoyl-CoA => trans-Hex-2-enoyl-CoA. Reaction R04751.
22. trans-Hex-2-enoyl-CoA <=> (S)-Hydroxyhexanoyl-CoA. (S)-Hydroxyhexanoyl-CoA <=> trans-Hex-2-enoyl-CoA + H2O (R04749, EC 4.2.1.17). Catalysed by enoyl-CoA hydratase: paaG1.
23. (S)-Hydroxyhexanoyl-CoA <=> 3-Oxohexanoyl-CoA. (S)-Hydroxyhexanoyl-CoA + NAD+ <=> 3-Oxohexanoyl-CoA + NADH + H+ (R04748, EC 1.1.1.35). Catalysed by 3-hydroxyacyl-CoA dehydrogenase: mma_3090.
24. 3-Oxohexanoyl-CoA <=> Butanoyl-CoA + Acetyl-CoA. Acetyl-CoA + Butanoyl-CoA <=> CoA + 3-Oxohexanoyl-CoA (R01177, EC 2.3.1.16, 2.3.1.9). Catalysed by acetyl-CoA C-acetyltransferase: atoB (mma_0555); acetyl-CoA acyltransferase: fadA.
25. Butanoyl-CoA <=> Crotonoyl-CoA. Reaction R01175.
26. Crotonoyl-CoA <=> (S)-3-Hydroxybutanoyl-CoA. (S)-3-Hydroxybutanoyl-CoA <=> Crotonoyl-CoA + H2O (R03026, EC 4.2.1.17). Catalysed by enoyl-CoA hydratase: paaG1.
27. (S)-3-Hydroxybutanoyl-CoA <=> Acetoacetyl-CoA. (S)-3-Hydroxybutanoyl-CoA + NAD+ <=> Acetoacetyl-CoA + NADH + H+ (R01975, EC 1.1.1.35). Catalysed by 3-hydroxyacyl-CoA dehydrogenase: mma_3090.
28. Acetoacetyl-CoA <=> Acetyl-CoA. 2 Acetyl-CoA <=> CoA + Acetoacetyl-CoA (R00238, EC 2.3.1.16, 2.3.1.9). Catalysed by acetyl-CoA C-acetyltransferase: atoB; acetyl-CoA acyltransferase: fadA.

Further reactions
* Hexadecanoic acid => Palmitoyl-CoA. ATP + Hexadecanoic acid + CoA <=> AMP + Palmitoyl-CoA + Diphosphate (R01280, EC 6.2.1.3). Catalysed by long-chain-fatty-acid---CoA ligase: fadD (mma_0275).
* Hexadecanoyl-[acp] => 3-Oxostearoyl-[acp]. Hexadecanoyl-[acp] + Malonyl-[acyl-carrier protein] <=> 3-Oxostearoyl-[acp] + Acyl-carrier protein + CO2 (R07762, EC 2.3.1.179). Catalysed by 3-oxoacyl-[acyl-carrier-protein] synthase II: fabF1, fabF2, fabF3.
* (3R)-3-Hydroxyoctadecanoyl-[acyl-carrier protein] => (2E)-Octadecenoyl-[acp]. (3R)-3-Hydroxyoctadecanoyl-[acyl-carrier protein] <=> (2E)-Octadecenoyl-[acp] + H2O (R07764, EC 2.3.1.-, 4.2.1.-). Catalysed by 3-hydroxyacyl-[acyl-carrier-protein] dehydratase: fabZ.
* (2E)-Octadecenoyl-[acp] => Octadecanoyl-[acyl-carrier protein]. (2E)-Octadecenoyl-[acp] + NADH + H+ <=> Octadecanoyl-[acyl-carrier protein] + NAD+ (R07765, EC 1.3.1.9). Catalysed by enoyl-[acyl-carrier protein] reductase I: fabI.
* Links Stearoyl-CoA and Oleoyl-CoA. Stearoyl-CoA + 2 Ferrocytochrome b5 + Oxygen + 2 H+ <=> Oleoyl-CoA + 2 Ferricytochrome b5 + 2 H2O (R02222, EC 1.14.19.1). Catalysed by stearoyl-CoA desaturase (Delta-9 desaturase): ole1 (mma_2567).

Modules complete in this genome
* beta-Oxidation, acyl-CoA synthesis (M00086)
* Fatty acid biosynthesis, initiation (M00082)
* Fatty acid biosynthesis, elongation (M00083)
